# Cardiolipin Biosynthesis CL(i-13:0/i-18:0/i-22:0/i-16:0) (SMP0059152, PW060091)

Organism: Homo sapiens
Category: Disease

## Steps
1. NADH + Dihydroxyacetone phosphate + Hydrogen Ion => NAD + Glycerol 3-phosphate; catalysed by Glycerol-3-phosphate dehydrogenase [NAD(+)], cytoplasmic (GPD1)
2. Isotridecanoyl-CoA + Glycerol 3-phosphate => Coenzyme A + LPA(i-13:0/0:0); catalysed by Glycerol-3-phosphate acyltransferase 1, mitochondrial (GPAM)
3. LPA(i-13:0/0:0) + Isooctadecanoyl-CoA => Coenzyme A + PA(i-13:0/i-18:0); catalysed by 1-acyl-sn-glycerol-3-phosphate acyltransferase epsilon (AGPAT5)
4. Cytidine triphosphate + PA(i-13:0/i-18:0) => CDP-DG(i-13:0/i-18:0) + Pyrophosphate; catalysed by Phosphatidate cytidylyltransferase 2 (CDS2); EC 2.7.7.41
5. CDP-DG(i-13:0/i-18:0) + Glycerol 3-phosphate => Cytidine monophosphate + PGP(i-13:0/i-18:0); catalysed by CDP-diacylglycerol--glycerol-3-phosphate 3-phosphatidyltransferase, mitochondrial (PGS1); EC 2.7.8.5
6. PGP(i-13:0/i-18:0) + Water => PG(i-13:0/i-18:0) + Phosphate; catalysed by Phosphatidylglycerophosphatase and protein-tyrosine phosphatase 1 (PTPMT1)
7. PG(i-13:0/i-18:0) + CDP-DG(i-22:0/i-16:0) => Cytidine monophosphate + CL(i-13:0/i-18:0/i-22:0/i-16:0); catalysed by Cardiolipin synthase (CRLS1)

## Linked pathways
Glycolysis via Dihydroxyacetone phosphate

## Proteins
Phosphatidate cytidylyltransferase 2 (CDS2, O95674); Cardiolipin synthase (CRLS1, Q9UJA2); CDP-diacylglycerol--glycerol-3-phosphate 3-phosphatidyltransferase, mitochondrial (PGS1, Q32NB8); Glycerol-3-phosphate acyltransferase 1, mitochondrial (GPAM, Q9HCL2); Glycerol-3-phosphate dehydrogenase [NAD(+)], cytoplasmic (GPD1, P21695); Phosphatidylglycerophosphatase and protein-tyrosine phosphatase 1 (PTPMT1, Q8WUK0); 1-acyl-sn-glycerol-3-phosphate acyltransferase epsilon (AGPAT5, Q9NUQ2)

## Metabolites
CDP-DG(i-13:0/i-18:0); CDP-DG(i-22:0/i-16:0); CL(i-13:0/i-18:0/i-22:0/i-16:0); Coenzyme A; Cytidine monophosphate; Cytidine triphosphate; Dihydroxyacetone phosphate; Glycerol 3-phosphate; Hydrogen Ion; Isooctadecanoyl-CoA; Isotridecanoyl-CoA; LPA(i-13:0/0:0); NAD; NADH; PA(i-13:0/i-18:0); PG(i-13:0/i-18:0); PGP(i-13:0/i-18:0); Phosphate; Pyrophosphate; Water

## Summary
Cardiolipin (CL) is an important component of the inner mitochondrial membrane where it constitutes about 20% of the total lipid composition. It is essential for the optimal function of numerous enzymes that are involved in mitochondrial energy metabolism. (Wikipedia) Cardiolipin biosynthesis occurs mainly in the mitochondria, but there also exists an alternative synthesis route for CDP-diacylglycerol that takes place in the endoplasmic reticulum. This second route may supplement this pathway. All membrane-localized enzymes are coloured dark green in the image. First, dihydroxyacetone phosphate (or glycerone phosphate) from glycolysis is used by the cytosolic enzyme glycerol-3-phosphate dehydrogenase [NAD(+)] to synthesize sn-glycerol 3-phosphate. Second, the mitochondrial outer membrane enzyme glycerol-3-phosphate acyltransferase esterifies an acyl-group to the sn-1 position of sn-glycerol 3-phosphate to form 1-acyl-sn-glycerol 3-phosphate (lysophosphatidic acid or LPA). Third, the enzyme 1-acyl-sn-glycerol-3-phosphate acyltransferase converts LPA into phosphatidic acid (PA or 1,2-diacyl-sn-glycerol 3-phosphate) by esterifying an acyl-group to the sn-2 position of the glycerol backbone. PA is then transferred to the inner mitochondrial membrane to continue cardiolipin synthesis. Fourth, magnesium-dependent phosphatidate cytidylyltransferase catalyzes the conversion of PA into CDP-diacylglycerol. Fifth, CDP-diacylglycerol--glycerol-3-phosphate 3-phosphatidyltransferase synthesizes phosphatidylglycerophosphate (PGP). Sixth, phosphatidylglycerophosphatase and protein-tyrosine phosphatase dephosphorylates PGP to form phosphatidylglycerol (PG). Last, cardiolipin synthase catalyzes the synthesis of cardiolipin by transferring a phosphatidyl group from a second CDP-diacylglycerol to PG. It requires a divalent metal cation cofactor. Newly synthesized cardiolipins undergo remodeling, a process carried out by the enzyme tafazzin. A mutated tafazzin gene disrupts this post-synthetic remodeling and causes Barth syndrome (BTHS), an X-linked human disease (PMID: 16973164). BTHS patients seem to lack acyl specificity and consequently, many potential cardiolipin species can exist (PMID: 16226238).

## References
PMID 16678169, PMID 21173190, PMID 22409430, PMID 18238778, PMID 16460752, PMID 24549054, PMID 7772607, PMID 14702039, PMID 17974005